Lachnobacterium_bovis_NK4B19_[LacbovNK4B19_FD]-draft (thh32/MiMiC2): glycolysis II (from fructose 6-phosphate)
Organism: Lachnobacterium bovis NK4B19
30 reactions and 8 genes.

1. 2-phospho-D-glycerate hydro-lyase (phosphoenolpyruvate-forming) (rxn00459_c0), EC 4.2.1.11
   2-Phospho-D-glycerate <=> H2O + Phosphoenolpyruvate  (cytosol)
   Genes: scaffold00001_145650_146897

2. ATP:pyruvate 2-O-phosphotransferase (rxn00148_c0), EC 2.7.1.40
   H+ + ADP + Phosphoenolpyruvate => Pyruvate + ATP  (cytosol)
   Genes: scaffold00064_3470_4882

3. ATP:pyruvate,water phosphotransferase (rxn00147_c0), EC 2.7.9.2
   H2O + Pyruvate + ATP => Phosphate + 3 H+ + AMP + Phosphoenolpyruvate  (cytosol)
   Genes: scaffold00001_31240_28598

4. GTP:pyruvate 2-O-phosphotransferase (rxn00304_c0), EC 2.7.1.40
   H+ + Phosphoenolpyruvate + GDP => Pyruvate + GTP  (cytosol)
   Genes: scaffold00064_3470_4882

5. CTP:pyruvate 2-O-phosphotransferase (rxn00411_c0), EC 2.7.1.40
   H+ + Phosphoenolpyruvate + CDP => Pyruvate + CTP  (cytosol)
   Genes: scaffold00064_3470_4882

6. CTP:D-fructose-6-phosphate 1-phosphotransferase (rxn00554_c0), EC 2.7.1.11
   CTP + D-fructose-6-phosphate => H+ + CDP + D-fructose-1,6-bisphosphate  (cytosol)
   Genes: scaffold00004_104682_105689 or scaffold00029_8397_7519

7. CTP:Sedoheptulose 7-phosphate 1-phosphotransferase (rxn01346_c0), EC 2.7.1.11
   CTP + Sedoheptulose7-phosphate => H+ + CDP + Sedoheptulose 1,7-bisphosphate  (cytosol)
   Genes: scaffold00004_104682_105689 or scaffold00029_8397_7519

8. CTP:D-Tagatose 6-phosphate 1-phosphotransferase (rxn02315_c0), EC 2.7.1.11
   CTP + D-Tagatose 6-phosphate => H+ + CDP + D-Tagatose 1,6-biphosphate  (cytosol)
   Genes: scaffold00004_104682_105689 or scaffold00029_8397_7519

9. CTP:D-fructose-6-phosphate 1-phosphotransferase (rxn15063_c0), EC 2.7.1.11
   CTP + 6-O-phosphonato-beta-D-fructofuranose => H+ + CDP + 1,6-di-O-phosphonato-beta-D-fructofuranose  (cytosol)
   Genes: scaffold00004_104682_105689 or scaffold00029_8397_7519

10. UTP:pyruvate 2-O-phosphotransferase (rxn00460_c0), EC 2.7.1.40
   H+ + Phosphoenolpyruvate + UDP => Pyruvate + UTP  (cytosol)
   Genes: scaffold00064_3470_4882

11. UTP:D-fructose-6-phosphate 1-phosphotransferase (rxn00556_c0), EC 2.7.1.11
   UTP + D-fructose-6-phosphate => H+ + UDP + D-fructose-1,6-bisphosphate  (cytosol)
   Genes: scaffold00004_104682_105689 or scaffold00029_8397_7519

12. UTP:Sedoheptulose 7-phosphate 1-phosphotransferase (rxn01347_c0), EC 2.7.1.11
   UTP + Sedoheptulose7-phosphate => H+ + UDP + Sedoheptulose 1,7-bisphosphate  (cytosol)
   Genes: scaffold00004_104682_105689 or scaffold00029_8397_7519

13. UTP:D-Tagatose 6-phosphate 1-phosphotransferase (rxn02316_c0), EC 2.7.1.11
   UTP + D-Tagatose 6-phosphate => H+ + UDP + D-Tagatose 1,6-biphosphate  (cytosol)
   Genes: scaffold00004_104682_105689 or scaffold00029_8397_7519

14. UTP:D-fructose-6-phosphate 1-phosphotransferase (rxn15065_c0), EC 2.7.1.11
   UTP + 6-O-phosphonato-beta-D-fructofuranose => H+ + UDP + 1,6-di-O-phosphonato-beta-D-fructofuranose  (cytosol)
   Genes: scaffold00004_104682_105689 or scaffold00029_8397_7519

15. ITP:pyruvate 2-O-phosphotransferase (rxn00517_c0), EC 2.7.1.40
   H+ + Phosphoenolpyruvate + IDP => Pyruvate + ITP  (cytosol)
   Genes: scaffold00064_3470_4882

16. ITP:D-fructose-6-phosphate 1-phosphotransferase (rxn00557_c0), EC 2.7.1.11
   ITP + D-fructose-6-phosphate => H+ + IDP + D-fructose-1,6-bisphosphate  (cytosol)
   Genes: scaffold00004_104682_105689 or scaffold00029_8397_7519

17. ITP:Sedoheptulose 7-phosphate 1-phosphotransferase (rxn01348_c0), EC 2.7.1.11
   ITP + Sedoheptulose7-phosphate => H+ + IDP + Sedoheptulose 1,7-bisphosphate  (cytosol)
   Genes: scaffold00004_104682_105689 or scaffold00029_8397_7519

18. ITP:D-Tagatose 6-phosphate 1-phosphotransferase (rxn02317_c0), EC 2.7.1.11
   ITP + D-Tagatose 6-phosphate => H+ + IDP + D-Tagatose 1,6-biphosphate  (cytosol)
   Genes: scaffold00004_104682_105689 or scaffold00029_8397_7519

19. ITP:D-fructose-6-phosphate 1-phosphotransferase (rxn15066_c0), EC 2.7.1.11
   ITP + 6-O-phosphonato-beta-D-fructofuranose => H+ + IDP + 1,6-di-O-phosphonato-beta-D-fructofuranose  (cytosol)
   Genes: scaffold00004_104682_105689 or scaffold00029_8397_7519

20. dATP:pyruvate 2-O-phosphotransferase (rxn00840_c0), EC 2.7.1.40
   H+ + Phosphoenolpyruvate + dADP => Pyruvate + dATP  (cytosol)
   Genes: scaffold00064_3470_4882

21. dGTP:pyruvate 2-O-phosphotransferase (rxn01354_c0), EC 2.7.1.40
   H+ + Phosphoenolpyruvate + dGDP => Pyruvate + dGTP  (cytosol)
   Genes: scaffold00064_3470_4882

22. NTP:pyruvate O2-phosphotransferase (rxn01667_c0), EC 2.7.1.40
   H+ + Phosphoenolpyruvate + NDP => Pyruvate + NTP  (cytosol)
   Genes: scaffold00064_3470_4882

23. ATP:D-fructose-6-phosphate 1-phosphotransferase (rxn00545_c0), EC 2.7.1.11
   ATP + D-fructose-6-phosphate => H+ + ADP + D-fructose-1,6-bisphosphate  (cytosol)
   Genes: scaffold00004_104682_105689 or scaffold00029_8397_7519

24. D-Glyceraldehyde-3-phosphate:NAD+ oxidoreductase(phosphorylating) (rxn00781_c0), EC 1.2.1.12
   Phosphate + NAD + Glyceraldehyde3-phosphate <=> H+ + NADH + 1,3-Bisphospho-D-glycerate  (cytosol)
   Genes: scaffold00005_6943_7944

25. ATP:3-phospho-D-glycerate 1-phosphotransferase (rxn01100_c0), EC 2.7.2.3
   ATP + 3-Phosphoglycerate <=> ADP + 1,3-Bisphospho-D-glycerate  (cytosol)
   Genes: scaffold00005_8088_9296

26. 2-Phospho-D-glycerate 2,3-phosphomutase (rxn01106_c0), EC 5.4.2.12
   2-Phospho-D-glycerate <=> 3-Phosphoglycerate  (cytosol)
   Genes: scaffold00005_10415_11953

27. ATP:Sedoheptulose 7-phosphate 1-phosphotransferase (rxn01343_c0), EC 2.7.1.11
   ATP + Sedoheptulose7-phosphate => H+ + ADP + Sedoheptulose 1,7-bisphosphate  (cytosol)
   Genes: scaffold00004_104682_105689 or scaffold00029_8397_7519

28. ATP:D-tagatose-6-phosphate 1-phosphotransferase (rxn02314_c0), EC 2.7.1.11
   ATP + D-Tagatose 6-phosphate => H+ + ADP + D-Tagatose 1,6-biphosphate  (cytosol)
   Genes: scaffold00004_104682_105689 or scaffold00029_8397_7519

29. 3-Phospho-D-erythronate hydro-lyase (rxn02936_c0), EC 4.2.1.11
   3-Phospho-D-erythronate <=> H2O + Phosphoenol-4-deoxy-3-tetrulosonate  (cytosol)
   Genes: scaffold00001_145650_146897

30. ATP:D-fructose-6-phosphate 1-phosphotransferase (rxn15493_c0), EC 2.7.1.11
   ATP + 6-O-phosphonato-beta-D-fructofuranose => H+ + ADP + 1,6-di-O-phosphonato-beta-D-fructofuranose  (cytosol)
   Genes: scaffold00004_104682_105689 or scaffold00029_8397_7519

Genes: scaffold00001_31240_28598, scaffold00064_3470_4882, scaffold00001_145650_146897, scaffold00004_104682_105689, scaffold00029_8397_7519, scaffold00005_6943_7944, scaffold00005_8088_9296, scaffold00005_10415_11953